AGORA2 Escherichia coli STEC 7v: Glycerophospholipid metabolism (part 1 of 2)
Organism: Escherichia coli STEC 7v
191 reactions and 29 genes.

- 14-methyl-hexa-decanoyl-ACP + CoA ⇌ acyl carrier protein + fa12coa,Anteiso-C17:0 CoA Anteisoheptadecanoyl-CoA in the cytosol. 14-methyl-hexa-decanoyl-ACP[acyl-carrier-protein] transferase (EC 2.3.1.180), encoded by ECSTEC7V_RS09040. MetaNetX MNXR53361.
- 2-methylbutanoyl-CoA(4-) + acyl carrier protein ⇌ 2-methylbutanoyl-ACP,2-methylbutyryl-ACP + CoA in the cytosol. 2-methylbutanoyl-CoA[acyl-carrier-protein] transferase (EC 2.3.1.180), encoded by ECSTEC7V_RS09040. MetaNetX MNXR53357.
- 12-methyl-tetra-decanoyl-ACP + CoA ⇌ acyl carrier protein + fa4coa,Anteiso-C15:0 CoA Anteisopentadecanoyl-CoA in the cytosol. 12-methyl-tetra-decanoyl-ACP[acyl-carrier-protein] transferase (EC 2.3.1.180), encoded by ECSTEC7V_RS09040. MetaNetX MNXR53360.
- acyl carrier protein + isobutyryl-CoA(4-) ⇌ 2-methylpropionyl-ACP,isobutyryl-ACP + CoA in the cytosol. 2-methylpropionyl-CoA[acyl-carrier-protein] transferase (EC 2.3.1.180), encoded by ECSTEC7V_RS09040. MetaNetX MNXR53359.
- 14-methyl-pentadecanoyl-ACP + CoA ⇌ acyl carrier protein + fa6coa,Iso-C16:0 CoA Isohexadecanoyl-CoA in the cytosol. 14-methyl-pentadecanoyl-ACP[acyl-carrier-protein] transferase (EC 2.3.1.180), encoded by ECSTEC7V_RS09040. MetaNetX MNXR53365.
- 15-methyl-hexa-decanoyl-ACP + CoA ⇌ acyl carrier protein + fa11coa, Iso-C17:0 CoA Isoheptadecanoyl-CoA in the cytosol. 15-methyl-hexa-decanoyl-ACP[acyl-carrier-protein] transferase (EC 2.3.1.180), encoded by ECSTEC7V_RS09040. MetaNetX MNXR53363.
- 13-methyl-tetra-decanoyl-ACP + CoA ⇌ acyl carrier protein + fa3coa,Iso-C15:0 CoA Isopentadecanoyl-CoA in the cytosol. 13-methyl-tetra-decanoyl-ACP[acyl-carrier-protein] transferase (EC 2.3.1.180), encoded by ECSTEC7V_RS09040. MetaNetX MNXR53362.
- 12-methyl-tridecanoyl-ACP + CoA ⇌ acyl carrier protein + fa1coa,Iso-C14:0 CoA Isotetradecanoyl-CoA in the cytosol. 12-methyl-tridecanoyl-ACP[acyl-carrier-protein] transferase (EC 2.3.1.180), encoded by ECSTEC7V_RS09040. MetaNetX MNXR53364.
- acyl carrier protein + Isovaleryl-CoA ⇌ 3-methylbutanoyl-ACP,isovaleryl-ACP + CoA in the cytosol. 3-methylbutanoyl-CoA[acyl-carrier-protein] transferase (EC 2.3.1.180), encoded by ECSTEC7V_RS09040. MetaNetX MNXR53358.
- CoA + Palmitoyl-ACP (n-C16:0ACP) ⇌ acyl carrier protein + Palmitoyl-CoA (n-C16:0CoA) in the cytosol. hexadecanoyl-ACP[acyl-carrier-protein] transferase (EC 2.3.1.180), encoded by ECSTEC7V_RS09040. MetaNetX MNXR78083.
- CoA + Octadecanoyl-ACP (n-C18:0ACP) ⇌ acyl carrier protein + Stearoyl-CoA (n-C18:0CoA) in the cytosol. stearyl-ACP[acyl-carrier-protein] transferase (EC 2.3.1.180), encoded by ECSTEC7V_RS09040. MetaNetX MNXR53368.
- CoA + Myristoyl-ACP (n-C14:0ACP) ⇌ acyl carrier protein + Tetradecanoyl-CoA (n-C14:0CoA) in the cytosol. tetradecanoyl-ACP[acyl-carrier-protein] transferase (EC 2.3.1.180), encoded by ECSTEC7V_RS09040. MetaNetX MNXR53366.
- 1-tetradecanoyl-sn-glycerol 3-phosphate + Tetradecanoyl-CoA (n-C14:0CoA) → CoA + 1,2-ditetradecanoyl-sn-glycerol 3-phosphate in the cytosol. myristoyl-1-acylglycerol-3-phosphate O-acyltransferase (EC 2.3.1.51), encoded by ECSTEC7V_RS18310. MetaNetX MNXR94333.
- CTP + H+ + 1,2-ditetradecanoyl-sn-glycerol 3-phosphate → CDP-1,2-ditetradecanoylglycerol + Diphosphate in the cytosol. CDP-diacylglycerol synthetase (n-C14:0) (EC 2.7.7.41), encoded by ECSTEC7V_RS07575 or ECSTEC7V_RS01015. MetaNetX MNXR82152.
- CDP-1,2-ditetradecanoylglycerol + H2O → CMP + 2 H+ + 1,2-ditetradecanoyl-sn-glycerol 3-phosphate in the cytosol. CDP-Diacylglycerol pyrophostatase (n-C14:0) (EC 3.6.1.26), encoded by ECSTEC7V_RS23200. MetaNetX MNXR81884.
- CDP-1,2-ditetradecanoylglycerol + Glycerol 3-phosphate → CMP + H+ + Phosphatidylglycerophosphate (ditetradecanoyl, n-C14:0) in the cytosol. Phosphatidylglycerol synthase (n-C14:0) (EC 2.7.8.5), encoded by ECSTEC7V_RS11570 or ECSTEC7V_RS07570. MetaNetX MNXR69693.
- H2O + Phosphatidylglycerophosphate (ditetradecanoyl, n-C14:0) → Phosphatidylglycerol (ditetradecanoyl, n-C14:0) + phosphate in the cytosol. phosphatidylglycerol phosphate phosphatase (n-C14:0) (EC 3.1.3.27), encoded by ECSTEC7V_RS02560 or ECSTEC7V_RS07160. MetaNetX MNXR94243.
- 2 Phosphatidylglycerol (ditetradecanoyl, n-C14:0) ⇌ cardiolipin (tetratetradecanoyl, n-C14:0) + Glycerol in the cytosol. myristoyl-cardiolipin synthase (EC 2.7.8.-), encoded by ECSTEC7V_RS06980 or ECSTEC7V_RS05110. MetaNetX MNXR94338.
- 2 Phosphatidylglycerol (dihexadecanoyl, n-C16:0) ⇌ cardiolipin (tetrahexadecanoyl, n-C16:0) + Glycerol in the cytosol. palmitoyl-cardiolipin synthase (EC 2.7.8.-), encoded by ECSTEC7V_RS05110 or ECSTEC7V_RS06980. MetaNetX MNXR80553.
- 2 Phosphatidylglycerol (dioctadecanoyl, n-C18:0) ⇌ cardiolipin (tetraoctadecanoyl, n-C18:0) + Glycerol in the cytosol. stearoyl-cardiolipin synthase (EC 2.7.8.-), encoded by ECSTEC7V_RS05110 or ECSTEC7V_RS06980. MetaNetX MNXR80555.
- 2 Phosphatidylglycerol (12-methyl-tetradecanoyl, anteiso-C15) ⇌ cardiolipin (12-methyl-tetradecanoyl, anteiso-C15) + Glycerol in the cytosol. anteisopentadecanoyl-cardiolipin synthase (EC 2.7.8.-), encoded by ECSTEC7V_RS05110 or ECSTEC7V_RS06980. MetaNetX MNXR80560.
- 2 Phosphatidylglycerol (14-methyl-hexadecanoyl, anteiso-C17) ⇌ cardiolipin (14-methyl-hexadecanoyl, anteiso-C17) + Glycerol in the cytosol. anteisoheptadecanoyl-cardiolipin synthase (EC 2.7.8.-), encoded by ECSTEC7V_RS06980 or ECSTEC7V_RS05110. MetaNetX MNXR80557.
- 2 Phosphatidylglycerol (12-methyltridecanoyl, iso-C14) ⇌ cardiolipin (12-methyl-tridecanoyl, iso-C14) + Glycerol in the cytosol. isotetradecanoyl-cardiolipin synthase (EC 2.7.8.-), encoded by ECSTEC7V_RS06980 or ECSTEC7V_RS05110. MetaNetX MNXR80558.
- 2 Phosphatidylglycerol (13-methyltetradecanoyl, iso-C15) ⇌ cardiolipin (13-methyl-tetradecanoyl, iso-C15) + Glycerol in the cytosol. isopentadecanoyl-cardiolipin synthase (EC 2.7.8.-), encoded by ECSTEC7V_RS06980 or ECSTEC7V_RS05110. MetaNetX MNXR80559.
- 2 Phosphatidylglycerol (14-methylpentadecanoyl, iso-C16) ⇌ cardiolipin (14-methyl-pentadecanoyl, iso-C16) + Glycerol in the cytosol. isohexadecanoyl-cardiolipin synthase (EC 2.7.8.-), encoded by ECSTEC7V_RS06980 or ECSTEC7V_RS05110. MetaNetX MNXR80561.
- 2 Phosphatidylglycerol (15-methyl-hexadecanoyl, iso-C17) ⇌ cardiolipin (15-methyl-hexadecanoyl, iso-C17) + Glycerol in the cytosol. isoheptadecanoyl-cardiolipin synthase (EC 2.7.8.-), encoded by ECSTEC7V_RS05110 or ECSTEC7V_RS06980. MetaNetX MNXR80556.
- Glycerol + NAD+ → glycerone + H+ + NADH in the cytosol. Glycerol dehydrogenase (EC 1.1.1.6), encoded by ECSTEC7V_RS23370 or ECSTEC7V_RS03750. MetaNetX MNXR69172.
- ATP + Glycerol → ADP + Glycerol 3-phosphate + H+ in the cytosol. Glycerol Kinase (EC 2.7.1.30), encoded by ECSTEC7V_RS23240. Rhea 21647; KEGG R00847; MetaNetX MNXR100348.
- Dodecanoyl-ACP (n-C12:0ACP) + Glycerol 3-phosphate → 1-acyl-sn-glycerol 3-phosphate(2-) + acyl carrier protein in the cytosol. glycerol-3-phosphate acyltransferase (C12:0) (EC 2.3.1.15), encoded by ECSTEC7V_RS23915 or (ECSTEC7V_RS18530 and ECSTEC7V_RS09030). MetaNetX MNXR55513.
- 1-acyl-sn-glycerol 3-phosphate(2-) + Dodecanoyl-ACP (n-C12:0ACP) → acyl carrier protein + 1,2-didodecanoyl-sn-glycerol 3-phosphate in the cytosol. 1-tetradecanoyl-sn-glycerol 3-phosphate O-acyltransferase (n-C12:0) (EC 2.3.1.51), encoded by ECSTEC7V_RS18310. MetaNetX MNXR68311.
- CTP + H+ + 1,2-didodecanoyl-sn-glycerol 3-phosphate → CDP-1,2-didodecanoylglycerol + Diphosphate in the cytosol. CDP-diacylglycerol synthetase (n-C12:0) (EC 2.7.7.41), encoded by ECSTEC7V_RS01015 or ECSTEC7V_RS07575. MetaNetX MNXR68647.
- CDP-1,2-didodecanoylglycerol + H2O → CMP + 2 H+ + 1,2-didodecanoyl-sn-glycerol 3-phosphate in the cytosol. CDP-Diacylglycerol pyrophostatase (n-C12:0) (EC 3.6.1.26), encoded by ECSTEC7V_RS23200. MetaNetX MNXR68488.
- CDP-1,2-didodecanoylglycerol + Glycerol 3-phosphate → CMP + H+ + Phosphatidylglycerophosphate (didodecanoyl, n-C12:0) in the cytosol. Phosphatidylglycerol synthase (n-C12:0) (EC 2.7.8.5), encoded by ECSTEC7V_RS07570 or ECSTEC7V_RS11570. MetaNetX MNXR69692.
- H2O + Phosphatidylglycerophosphate (didodecanoyl, n-C12:0) → Phosphatidylglycerol (didodecanoyl, n-C12:0) + phosphate in the cytosol. phosphatidylglycerol phosphate phosphatase (n-C14:0) (EC 3.1.3.27), encoded by ECSTEC7V_RS02560 or ECSTEC7V_RS07160. MetaNetX MNXR69680.
- CDP-1,2-didodecanoylglycerol + L-serine → CMP + H+ + phosphatidylserine (didodecanoyl, n-C12:0) in the cytosol. Phosphatidylserine syntase (n-C12:0) (EC 2.7.8.8), encoded by ECSTEC7V_RS15820. MetaNetX MNXR69812.
- H+ + phosphatidylserine (didodecanoyl, n-C12:0) → CO2 + phosphatidylethanolamine (didodecanoyl, n-C12:0) in the cytosol. Phosphatidylserine decarboxylase (n-C12:0) (EC 4.1.1.65), encoded by ECSTEC7V_RS24495. MetaNetX MNXR84034.
- 1-acyl-sn-glycerol 3-phosphate(2-) + H2O → laurate + Glycerol 3-phosphate + H+ in the cytosol. Lysophospholipase L1 (2-acylglycerophosphotidate, n-C12:0) (EC 3.1.1.5), encoded by ECSTEC7V_RS22625. MetaNetX MNXR3269.
- Glycerol 3-phosphate + Myristoyl-ACP (n-C14:0ACP) → 1-tetradecanoyl-sn-glycerol 3-phosphate + acyl carrier protein in the cytosol. glycerol-3-phosphate acyltransferase (C14:0) (EC 2.3.1.15), encoded by ECSTEC7V_RS23915 or (ECSTEC7V_RS18530 and ECSTEC7V_RS09030). MetaNetX MNXR69065.
- 1-tetradecanoyl-sn-glycerol 3-phosphate + Myristoyl-ACP (n-C14:0ACP) → acyl carrier protein + 1,2-ditetradecanoyl-sn-glycerol 3-phosphate in the cytosol. 1-tetradecanoyl-sn-glycerol 3-phosphate O-acyltransferase (n-C14:0) (EC 2.3.1.51), encoded by ECSTEC7V_RS18310. MetaNetX MNXR81582.
- 1-tetradecanoyl-sn-glycerol 3-phosphate + H2O → Glycerol 3-phosphate + H+ + tetradecanoate (n-C14:0) in the cytosol. Lysophospholipase L1 (2-acylglycerophosphotidate, n-C14:0) (EC 3.1.1.5), encoded by ECSTEC7V_RS22625. MetaNetX MNXR3270.
- Glycerol 3-phosphate + cis-tetradec-7-enoyl-[acyl-carrier protein] (n-C14:1) → 1-tetradec-7-enoyl-sn-glycerol 3-phosphate + acyl carrier protein in the cytosol. glycerol-3-phosphate acyltransferase (C14:1) (EC 2.3.1.15), encoded by ECSTEC7V_RS23915 or (ECSTEC7V_RS18530 and ECSTEC7V_RS09030). MetaNetX MNXR69066.
- 1-tetradec-7-enoyl-sn-glycerol 3-phosphate + cis-tetradec-7-enoyl-[acyl-carrier protein] (n-C14:1) → acyl carrier protein + 1,2-ditetradec-7-enoyl-sn-glycerol 3-phosphate in the cytosol. 1-tetradec-7-enoyl-sn-glycerol 3-phosphate O-acyltransferase (n-C14:1) (EC 2.3.1.51), encoded by ECSTEC7V_RS18310. MetaNetX MNXR68313.
- CTP + H+ + 1,2-ditetradec-7-enoyl-sn-glycerol 3-phosphate → CDP-1,2-ditetradec-7-enoylglycerol + Diphosphate in the cytosol. CDP-diacylglycerol synthetase (n-C14:1) (EC 2.7.7.41), encoded by ECSTEC7V_RS07575 or ECSTEC7V_RS01015. MetaNetX MNXR68649.
- CDP-1,2-ditetradec-7-enoylglycerol + H2O → CMP + 2 H+ + 1,2-ditetradec-7-enoyl-sn-glycerol 3-phosphate in the cytosol. CDP-Diacylglycerol pyrophostatase (n-C14:1) (EC 3.6.1.26), encoded by ECSTEC7V_RS23200. MetaNetX MNXR68490.
- CDP-1,2-ditetradec-7-enoylglycerol + Glycerol 3-phosphate → CMP + H+ + Phosphatidylglycerophosphate (ditetradec-7-enoyl, n-C14:1) in the cytosol. Phosphatidylglycerol synthase (n-C14:1) (EC 2.7.8.5), encoded by ECSTEC7V_RS11570 or ECSTEC7V_RS07570. MetaNetX MNXR69694.
- H2O + Phosphatidylglycerophosphate (ditetradec-7-enoyl, n-C14:1) → Phosphatidylglycerol (ditetradec-7-enoyl, n-C14:1) + phosphate in the cytosol. phosphatidylglycerol phosphate phosphatase (n-C14:1) (EC 3.1.3.27), encoded by ECSTEC7V_RS02560 or ECSTEC7V_RS07160. MetaNetX MNXR94244.
- CDP-1,2-ditetradec-7-enoylglycerol + L-serine → CMP + H+ + phosphatidylserine (ditetradec-7-enoyl, n-C14:1) in the cytosol. Phosphatidylserine syntase (n-C14:1) (EC 2.7.8.8), encoded by ECSTEC7V_RS15820. MetaNetX MNXR69814.
- H+ + phosphatidylserine (ditetradec-7-enoyl, n-C14:1) → CO2 + phosphatidylethanolamine (ditetradec-7-enoyl, n-C14:1) in the cytosol. Phosphatidylserine decarboxylase (n-C14:1) (EC 4.1.1.65), encoded by ECSTEC7V_RS24495. MetaNetX MNXR94266.
- 1-tetradec-7-enoyl-sn-glycerol 3-phosphate + H2O → Glycerol 3-phosphate + H+ + tetradecenoate (n-C14:1) in the cytosol. Lysophospholipase L1 (2-acylglycerophosphotidate, n-C14:1) (EC 3.1.1.5), encoded by ECSTEC7V_RS22625. MetaNetX MNXR69333.
- Glycerol 3-phosphate + Palmitoyl-ACP (n-C16:0ACP) → 1-hexadecanoyl-sn-glycerol 3-phosphate + acyl carrier protein in the cytosol. glycerol-3-phosphate acyltransferase (C16:0) (EC 2.3.1.15), encoded by ECSTEC7V_RS23915 or (ECSTEC7V_RS09030 and ECSTEC7V_RS18530). MetaNetX MNXR69067.
- 1-hexadecanoyl-sn-glycerol 3-phosphate + Palmitoyl-CoA (n-C16:0CoA) → CoA + 1,2-dihexadecanoyl-sn-glycerol 3-phosphate in the cytosol. palmitoyl-1-acylglycerol-3-phosphate O-acyltransferase (EC 2.3.1.51), encoded by ECSTEC7V_RS18310. MetaNetX MNXR94332.
- CTP + H+ + 1,2-dihexadecanoyl-sn-glycerol 3-phosphate → CDP-1,2-dihexadecanoylglycerol + Diphosphate in the cytosol. CDP-diacylglycerol synthetase (n-C16:0) (EC 2.7.7.41), encoded by ECSTEC7V_RS01015 or ECSTEC7V_RS07575. MetaNetX MNXR82153.
- CDP-1,2-dihexadecanoylglycerol + H2O → CMP + 2 H+ + 1,2-dihexadecanoyl-sn-glycerol 3-phosphate in the cytosol. CDP-Diacylglycerol pyrophostatase (n-C16:0) (EC 3.6.1.26), encoded by ECSTEC7V_RS23200. MetaNetX MNXR81885.
- CDP-1,2-dihexadecanoylglycerol + Glycerol 3-phosphate → CMP + H+ + Phosphatidylglycerophosphate (dihexadecanoyl, n-C16:0) in the cytosol. Phosphatidylglycerol synthase (n-C16:0) (EC 2.7.8.5), encoded by ECSTEC7V_RS11570 or ECSTEC7V_RS07570. MetaNetX MNXR69695.
- H2O + Phosphatidylglycerophosphate (dihexadecanoyl, n-C16:0) → Phosphatidylglycerol (dihexadecanoyl, n-C16:0) + phosphate in the cytosol. phosphatidylglycerol phosphate phosphatase (n-C16:0) (EC 3.1.3.27), encoded by ECSTEC7V_RS02560 or ECSTEC7V_RS07160. MetaNetX MNXR69683.
- CDP-1,2-dihexadecanoylglycerol + L-serine → CMP + H+ + phosphatidylserine (dihexadecanoyl, n-C16:0) in the cytosol. Phosphatidylserine syntase (n-C16:0) (EC 2.7.8.8), encoded by ECSTEC7V_RS15820. MetaNetX MNXR69815.
- H+ + phosphatidylserine (dihexadecanoyl, n-C16:0) → CO2 + phosphatidylethanolamine (dihexadecanoyl, n-C16:0) in the cytosol. Phosphatidylserine decarboxylase (n-C16:0) (EC 4.1.1.65), encoded by ECSTEC7V_RS24495. MetaNetX MNXR69804.
- 1-hexadecanoyl-sn-glycerol 3-phosphate + Palmitoyl-ACP (n-C16:0ACP) → acyl carrier protein + 1,2-dihexadecanoyl-sn-glycerol 3-phosphate in the cytosol. 1-hexadecanoyl-sn-glycerol 3-phosphate O-acyltransferase (n-C16:0) (EC 2.3.1.51), encoded by ECSTEC7V_RS18310. MetaNetX MNXR81583.
- 1-hexadecanoyl-sn-glycerol 3-phosphate + H2O → Glycerol 3-phosphate + H+ + Hexadecanoate (n-C16:0) in the cytosol. Lysophospholipase L1 (2-acylglycerophosphotidate, n-C16:0) (EC 3.1.1.5), encoded by ECSTEC7V_RS22625. MetaNetX MNXR69334.
- Glycerol 3-phosphate + cis-hexadec-9-enoyl-[acyl-carrier protein] (n-C16:1) → 1-hexadec-9-enoyl-sn-glycerol 3-phosphate + acyl carrier protein in the cytosol. glycerol-3-phosphate acyltransferase (C16:1) (EC 2.3.1.15), encoded by ECSTEC7V_RS23915 or (ECSTEC7V_RS09030 and ECSTEC7V_RS18530). MetaNetX MNXR82925.
- 1-hexadec-9-enoyl-sn-glycerol 3-phosphate + cis-hexadec-9-enoyl-[acyl-carrier protein] (n-C16:1) → acyl carrier protein + 1,2-dihexadec-9-enoyl-sn-glycerol 3-phosphate in the cytosol. 1-hexadec-7-enoyl-sn-glycerol 3-phosphate O-acyltransferase (n-C16:1) (EC 2.3.1.51), encoded by ECSTEC7V_RS18310. MetaNetX MNXR81585.
- CTP + H+ + 1,2-dihexadec-9-enoyl-sn-glycerol 3-phosphate → CDP-1,2-dihexadec-9-enoylglycerol + Diphosphate in the cytosol. CDP-diacylglycerol synthetase (n-C16:1) (EC 2.7.7.41), encoded by ECSTEC7V_RS07575 or ECSTEC7V_RS01015. MetaNetX MNXR68652.
- CDP-1,2-dihexadec-9-enoylglycerol + H2O → CMP + 2 H+ + 1,2-dihexadec-9-enoyl-sn-glycerol 3-phosphate in the cytosol. CDP-Diacylglycerol pyrophostatase (n-C16:1) (EC 3.6.1.26), encoded by ECSTEC7V_RS23200. MetaNetX MNXR68493.
- CDP-1,2-dihexadec-9-enoylglycerol + Glycerol 3-phosphate → CMP + H+ + Phosphatidylglycerophosphate (dihexadec-9-enoyl, n-C16:1) in the cytosol. Phosphatidylglycerol synthase (n-C16:1) (EC 2.7.8.5), encoded by ECSTEC7V_RS07570 or ECSTEC7V_RS11570. MetaNetX MNXR69697.
- H2O + Phosphatidylglycerophosphate (dihexadec-9-enoyl, n-C16:1) → Phosphatidylglycerol (dihexadec-9-enoyl, n-C16:1) + phosphate in the cytosol. phosphatidylglycerol phosphate phosphatase (n-C16:1) (EC 3.1.3.27), encoded by ECSTEC7V_RS02560 or ECSTEC7V_RS07160. MetaNetX MNXR69685.
- CDP-1,2-dihexadec-9-enoylglycerol + L-serine → CMP + H+ + phosphatidylserine (dihexadec-9-enoyl, n-C16:1) in the cytosol. Phosphatidylserine syntase (n-C16:1) (EC 2.7.8.8), encoded by ECSTEC7V_RS15820. MetaNetX MNXR69816.
- H+ + phosphatidylserine (dihexadec-9-enoyl, n-C16:1) → CO2 + phosphatidylethanolamine (dihexadec-9enoyl, n-C16:1) in the cytosol. Phosphatidylserine decarboxylase (n-C16:1) (EC 4.1.1.65), encoded by ECSTEC7V_RS24495. MetaNetX MNXR84036.
- 1-hexadec-9-enoyl-sn-glycerol 3-phosphate + H2O → Glycerol 3-phosphate + H+ + Hexadecenoate (n-C16:1) in the cytosol. Lysophospholipase L1 (2-acylglycerophosphotidate, n-C16:1) (EC 3.1.1.5), encoded by ECSTEC7V_RS22625. MetaNetX MNXR80380.
- Glycerol 3-phosphate + Octadecanoyl-ACP (n-C18:0ACP) → 1-octadecanoyl-sn-glycerol 3-phosphate + acyl carrier protein in the cytosol. glycerol-3-phosphate acyltransferase (C18:0) (EC 2.3.1.15), encoded by ECSTEC7V_RS23915 or (ECSTEC7V_RS18530 and ECSTEC7V_RS09030). MetaNetX MNXR82926.
- 1-octadecanoyl-sn-glycerol 3-phosphate + Stearoyl-CoA (n-C18:0CoA) → CoA + 1,2-dioctadecanoyl-sn-glycerol 3-phosphate in the cytosol. stearoyl-1-acylglycerol-3-phosphate O-acyltransferase (EC 2.3.1.51), encoded by ECSTEC7V_RS18310. MetaNetX MNXR94334.
- CTP + H+ + 1,2-dioctadecanoyl-sn-glycerol 3-phosphate → CDP-1,2-dioctadecanoylglycerol + Diphosphate in the cytosol. CDP-diacylglycerol synthetase (n-C18:0) (EC 2.7.7.41), encoded by ECSTEC7V_RS01015 or ECSTEC7V_RS07575. MetaNetX MNXR82154.
- CDP-1,2-dioctadecanoylglycerol + H2O → CMP + 2 H+ + 1,2-dioctadecanoyl-sn-glycerol 3-phosphate in the cytosol. CDP-Diacylglycerol pyrophostatase (n-C18:0) (EC 3.6.1.26), encoded by ECSTEC7V_RS23200. MetaNetX MNXR81886.
- CDP-1,2-dioctadecanoylglycerol + Glycerol 3-phosphate → CMP + H+ + Phosphatidylglycerophosphate (dioctadecanoyl, n-C18:0) in the cytosol. Phosphatidylglycerol synthase (n-C18:0) (EC 2.7.8.5), encoded by ECSTEC7V_RS11570 or ECSTEC7V_RS07570. MetaNetX MNXR69698.
- H2O + Phosphatidylglycerophosphate (dioctadecanoyl, n-C18:0) → Phosphatidylglycerol (dioctadecanoyl, n-C18:0) + phosphate in the cytosol. phosphatidylglycerol phosphate phosphatase (n-C18:0) (EC 3.1.3.27), encoded by ECSTEC7V_RS02560 or ECSTEC7V_RS07160. MetaNetX MNXR69686.
- CDP-1,2-dioctadecanoylglycerol + L-serine → CMP + H+ + phosphatidylserine (dioctadecanoyl, n-C18:0) in the cytosol. Phosphatidylserine syntase (n-C18:0) (EC 2.7.8.8), encoded by ECSTEC7V_RS15820. MetaNetX MNXR69817.
- H+ + phosphatidylserine (dioctadecanoyl, n-C18:0) → CO2 + phosphatidylethanolamine (dioctadecanoyl, n-C18:0) in the cytosol. Phosphatidylserine decarboxylase (n-C18:0) (EC 4.1.1.65), encoded by ECSTEC7V_RS24495. MetaNetX MNXR69806.
- 1-octadecanoyl-sn-glycerol 3-phosphate + Octadecanoyl-ACP (n-C18:0ACP) → acyl carrier protein + 1,2-dioctadecanoyl-sn-glycerol 3-phosphate in the cytosol. 1-octadecanoyl-sn-glycerol 3-phosphate O-acyltransferase (n-C18:0) (EC 2.3.1.51), encoded by ECSTEC7V_RS18310. MetaNetX MNXR81586.
- 1-octadecanoyl-sn-glycerol 3-phosphate + H2O → Glycerol 3-phosphate + H+ + octadecanoate (n-C18:0) in the cytosol. Lysophospholipase L1 (2-acylglycerophosphotidate, n-C18:0) (EC 3.1.1.5), encoded by ECSTEC7V_RS22625. MetaNetX MNXR69336.
- Glycerol 3-phosphate + cis-octadec-11-enoyl-[acyl-carrier protein] (n-C18:1) → 1-octadec-11-enoyl-sn-glycerol 3-phosphate + acyl carrier protein in the cytosol. glycerol-3-phosphate acyltransferase (C18:1) (EC 2.3.1.15), encoded by ECSTEC7V_RS23915 or (ECSTEC7V_RS18530 and ECSTEC7V_RS09030). MetaNetX MNXR82928.
- 1-octadec-11-enoyl-sn-glycerol 3-phosphate + cis-octadec-11-enoyl-[acyl-carrier protein] (n-C18:1) → acyl carrier protein + 1,2-dioctadec-11-enoyl-sn-glycerol 3-phosphate in the cytosol. 1-octadec-7-enoyl-sn-glycerol 3-phosphate O-acyltransferase (n-C18:1) (EC 2.3.1.51), encoded by ECSTEC7V_RS18310. MetaNetX MNXR81588.
- CTP + H+ + 1,2-dioctadec-11-enoyl-sn-glycerol 3-phosphate → CDP-1,2-dioctadec-11-enoylglycerol + Diphosphate in the cytosol. CDP-diacylglycerol synthetase (n-C18:1) (EC 2.7.7.41), encoded by ECSTEC7V_RS01015 or ECSTEC7V_RS07575. MetaNetX MNXR68654.
- CDP-1,2-dioctadec-11-enoylglycerol + H2O → CMP + 2 H+ + 1,2-dioctadec-11-enoyl-sn-glycerol 3-phosphate in the cytosol. CDP-Diacylglycerol pyrophostatase (n-C18:1) (EC 3.6.1.26), encoded by ECSTEC7V_RS23200. MetaNetX MNXR68495.
- CDP-1,2-dioctadec-11-enoylglycerol + Glycerol 3-phosphate → CMP + H+ + Phosphatidylglycerophosphate (dioctadec-11-enoyl, n-C18:1) in the cytosol. Phosphatidylglycerol synthase (n-C18:1) (EC 2.7.8.5), encoded by ECSTEC7V_RS11570 or ECSTEC7V_RS07570. MetaNetX MNXR69699.
- H2O + Phosphatidylglycerophosphate (dioctadec-11-enoyl, n-C18:1) → Phosphatidylglycerol (dioctadec-11-enoyl, n-C18:1) + phosphate in the cytosol. phosphatidylglycerol phosphate phosphatase (n-C18:1) (EC 3.1.3.27), encoded by ECSTEC7V_RS02560 or ECSTEC7V_RS07160. MetaNetX MNXR69687.
- CDP-1,2-dioctadec-11-enoylglycerol + L-serine → CMP + H+ + phosphatidylserine (dioctadec-11-enoyl, n-C18:1) in the cytosol. Phosphatidylserine syntase (n-C18:1) (EC 2.7.8.8), encoded by ECSTEC7V_RS15820. MetaNetX MNXR69818.
- H+ + phosphatidylserine (dioctadec-11-enoyl, n-C18:1) → CO2 + phosphatidylethanolamine (dioctadec-11-enoyl, n-C18:1) in the cytosol. Phosphatidylserine decarboxylase (n-C18:1) (EC 4.1.1.65), encoded by ECSTEC7V_RS24495. MetaNetX MNXR69807.
- 1-octadec-11-enoyl-sn-glycerol 3-phosphate + H2O → Glycerol 3-phosphate + H+ + octadecenoate (n-C18:1) in the cytosol. Lysophospholipase L1 (2-acylglycerophosphotidate, n-C18:1) (EC 3.1.1.5), encoded by ECSTEC7V_RS22625. MetaNetX MNXR69337.
- fa4coa,Anteiso-C15:0 CoA Anteisopentadecanoyl-CoA + Glycerol 3-phosphate + H+ → 1-anteisopentadecanoyl-sn-glycerol 3-phosphate (12-methyl-tetradecanoyl, anteiso-C15) + CoA in the cytosol. anteisopentadecanoyl-glycerol-3-phosphate O-acyltransferase (EC 2.3.1.15), encoded by ECSTEC7V_RS23915 or (ECSTEC7V_RS18530 and ECSTEC7V_RS09030). MetaNetX MNXR28666.
- 1-anteisopentadecanoyl-sn-glycerol 3-phosphate (12-methyl-tetradecanoyl, anteiso-C15) + fa4coa,Anteiso-C15:0 CoA Anteisopentadecanoyl-CoA → CoA + H+ + 1,2-dianteisopentadecanoyl-sn-glycerol 3-phosphate (12-methyl-tetradecanoyl, anteiso-C15) in the cytosol. anteisopentadecanoyl-1-acylglycerol-3-phosphate O-acyltransferase (EC 2.3.1.51), encoded by ECSTEC7V_RS18310. MetaNetX MNXR28675.
- CTP + H+ + 1,2-dianteisopentadecanoyl-sn-glycerol 3-phosphate (12-methyl-tetradecanoyl, anteiso-C15) → CDP-1,2-dianteisopentadecanoylglycerol (12-methyl-tetradecanoyl, anteiso-C15) + Diphosphate in the cytosol. anteisopentadecanoyl-phosphatidate cytidylyltransferase (EC 2.7.7.41), encoded by ECSTEC7V_RS07575 or ECSTEC7V_RS01015. MetaNetX MNXR80505.
- CDP-1,2-dianteisopentadecanoylglycerol (12-methyl-tetradecanoyl, anteiso-C15) + Glycerol 3-phosphate → CMP + H+ + Phosphatidylglycerophosphate (12-methyl-tetradecanoyl, anteiso-C15) in the cytosol. anteisopentadecanoyl-CDPdiacylglycerolsn-glycerol-3-phosphate 3-phosphatidyltransferase (EC 2.7.8.5), encoded by ECSTEC7V_RS11570 or ECSTEC7V_RS07570. MetaNetX MNXR28720.
- H2O + Phosphatidylglycerophosphate (12-methyl-tetradecanoyl, anteiso-C15) → Phosphatidylglycerol (12-methyl-tetradecanoyl, anteiso-C15) + phosphate in the cytosol. anteisopentadecanoyl-Phosphatidylglycerophosphate phosphohydrolase (EC 3.1.3.27), encoded by ECSTEC7V_RS02560 or ECSTEC7V_RS07160. MetaNetX MNXR28726.
- CDP-1,2-dianteisopentadecanoylglycerol (12-methyl-tetradecanoyl, anteiso-C15) + L-serine → CMP + H+ + Phosphatidylserine (12-methyl-tetradecanoyl, anteiso-C15) in the cytosol. anteisopentadecanoyl-CDPdiacylglycerol-serine O-phosphatidyltransferase (EC 2.7.8.8), encoded by ECSTEC7V_RS15820. MetaNetX MNXR28687.
- H+ + Phosphatidylserine (12-methyl-tetradecanoyl, anteiso-C15) → CO2 + Phosphatidylethanolamine (12-methyl-tetradecanoyl, anteiso-C15) in the cytosol. anteisopentadecanoyl-phosphatidylserine decarboxylase (EC 4.1.1.65), encoded by ECSTEC7V_RS24495. MetaNetX MNXR28693.
- fa12coa,Anteiso-C17:0 CoA Anteisoheptadecanoyl-CoA + Glycerol 3-phosphate → 1-anteisoheptadecanoyl-sn-glycerol 3-phosphate (14-methyl-hexadecanoyl, anteiso-C17) + CoA in the cytosol. anteisoheptadecanoyl-glycerol-3-phosphate O-acyltransferase (EC 2.3.1.15), encoded by ECSTEC7V_RS23915 or (ECSTEC7V_RS09030 and ECSTEC7V_RS18530). MetaNetX MNXR28663.
- 1-anteisoheptadecanoyl-sn-glycerol 3-phosphate (14-methyl-hexadecanoyl, anteiso-C17) + fa12coa,Anteiso-C17:0 CoA Anteisoheptadecanoyl-CoA → CoA + 1,2-dianteisoheptadecanoyl-sn-glycerol 3-phosphate (14-methyl-hexadecanoyl, anteiso-C17) in the cytosol. anteisoheptadecanoyl-1-acylglycerol-3-phosphate O-acyltransferase (EC 2.3.1.51), encoded by ECSTEC7V_RS18310. MetaNetX MNXR28671.
- CTP + H+ + 1,2-dianteisoheptadecanoyl-sn-glycerol 3-phosphate (14-methyl-hexadecanoyl, anteiso-C17) → CDP-1,2-dianteisoheptadecanoylglycerol (14-methyl-hexadecanoyl, anteiso-C17) + Diphosphate in the cytosol. anteisoheptadecanoyl-phosphatidate cytidylyltransferase (EC 2.7.7.41), encoded by ECSTEC7V_RS07575 or ECSTEC7V_RS01015. MetaNetX MNXR80502.